One subsystem of AGORA2 Staphylococcus aureus subsp aureus IS 189, a genome-scale metabolic model of Staphylococcus aureus subsp aureus IS 189, version 2.01: 19 reactions and 21 genes.

1. Aconitase, EC 4.2.1.3
   Citrate <=> Isocitrate  (cytosol)
   Genes: 904787.3.2521_2.peg
   Rhea 10339; KEGG R01324; MetaNetX MNXR95384

2. Isocitrate Dehydrogenase (NADP), EC 1.1.1.42
   Isocitrate + NADP+ => 2-Oxoglutarate + CO2 + NADPH  (cytosol)
   Genes: 904787.3.1308_7.peg

3. 2-oxoglutarate synthase (rev), EC 1.2.7.3
   CO2 + Reduced ferredoxin + Succinyl-CoA <=> 2-Oxoglutarate + CoA + Oxidized ferredoxin + H+  (cytosol)
   Genes: 904787.3.2657_14.peg
   MetaNetX MNXR84838

4. 2-oxoglutarate dehydrogenase, EC 1.2.4.2
   2-Oxoglutarate + H+ + Thiamine diphosphate => 3-Carboxy-1-hydroxypropyl-ThPP + CO2  (cytosol)
   Genes: 904787.3.1607_12.peg or 904787.3.1608_11.peg
   MetaNetX MNXR70375

5. 3-Carboxy-1-hydroxypropyl-ThPP:lipoamide, EC 1.2.4.2
   3-Carboxy-1-hydroxypropyl-ThPP + lipoamide <=> S-Succinyldihydrolipoamide + Thiamine diphosphate  (cytosol)
   Genes: 904787.3.1607_12.peg or 904787.3.1608_11.peg
   MetaNetX MNXR79613

6. Oxaloacetate synthase, reversible, EC 2.3.3.1, 2.3.3.3, 4.1.3.7
   Citrate + CoA + H+ <=> Acetyl-CoA + H2O + Oxaloacetate  (cytosol)
   Genes: 904787.3.1309.peg
   MetaNetX MNXR1298

7. Malate Dehydrogenase, EC 1.1.1.299, 1.1.1.37
   L-malate + NAD+ <=> H+ + NADH + Oxaloacetate  (cytosol)
   Genes: 904787.3.1061_38.peg or 904787.3.1487_38.peg
   Rhea 21435; KEGG R00342; MetaNetX MNXR101439

8. phosphoenolpyruvate carboxykinase, EC 4.1.1.49
   ATP + Oxaloacetate => ADP + CO2 + Phosphoenolpyruvate  (cytosol)
   Genes: 904787.3.482_20.peg

9. succinate dehyrdogenase, EC 1.3.99.1
   FADH2 + Ubiquinone-8 <=> FAD + Ubiquinol-8  (cytosol)
   Genes: (IS189_2356 and IS189_2355) or IS189_2357
   MetaNetX MNXR84240

10. fumarate reductase, EC 1.3.99.1
   Fumarate + Ubiquinol-8 => Ubiquinone-8 + Succinate  (cytosol)

11. succinate dehydrogenase, EC 1.3.5.2
   FAD + Succinate <=> FADH2 + Fumarate  (cytosol)
   Genes: IS189_2356 and IS189_2355 and IS189_2357
   MetaNetX MNXR82874

12. Fumarase, EC 4.2.1.2
   Fumarate + H2O <=> L-malate  (cytosol)
   Genes: 904787.3.633_36.peg
   Rhea 12463; KEGG R01082; MetaNetX MNXR99705

13. (S)-Malate:FAD oxidoreductase, irreversible
   FAD + L-malate => FADH2 + Oxaloacetate  (cytosol)
   Genes: IS189_0703 or IS189_1556

14. Malate dehydrogenase (ubiquinone 8 as acceptor), EC 1.1.5.4
   L-malate + Ubiquinone-8 => Oxaloacetate + Ubiquinol-8  (cytosol)
   Genes: 904787.3.357_40.peg
   MetaNetX MNXR69427

15. Malate dehydrogenase (menaquinone 8 as acceptor), EC 1.1.5.4
   L-malate + Menaquinone 8 => Menaquinol 8 + Oxaloacetate  (cytosol)
   Genes: 904787.3.357_40.peg
   MetaNetX MNXR26688

16. succinate dehydrogenase (irreversible), EC 1.3.5.2
   Ubiquinone-8 + Succinate => Fumarate + Ubiquinol-8  (cytosol)
   Genes: 904787.3.793_28.peg or 904787.3.794_27.peg or 904787.3.795_32.peg
   MetaNetX MNXR69008

17. succinate dehydrogenase (irreversible) (menaquinone8)
   Menaquinone 8 + Succinate => Fumarate + Menaquinol 8  (cytosol)
   Genes: 904787.3.793_28.peg or 904787.3.794_27.peg or 904787.3.795_32.peg

18. succinyl-CoA synthetase (ADP-forming), EC 6.2.1.5
   ATP + CoA + Succinate <=> ADP + phosphate + Succinyl-CoA  (cytosol)
   Genes: 904787.3.2704_20.peg or 904787.3.2705_21.peg
   MetaNetX MNXR4958

19. succinyl-CoA:enzyme N6-(dihydrolipoyl)lysine S-succinyltransferase, irreversible
   dihydrolipoamide + Succinyl-CoA => S-Succinyldihydrolipoamide + CoA  (cytosol)
   Genes: 904787.3.1607_12.peg or 904787.3.1608_11.peg

Subsystem: Citric acid cycle